# Biosynthesis of secondary metabolites - Candidatus Methylospira mobilis (part 2 of 2)
KEGG pathway mmob01110
Organism: Candidatus Methylospira mobilis (Prokaryotes > Bacteria > other Gammaproteobacteria > Methylospira)
Projected from a reference pathway through KEGG orthologs, so not all of it need apply to this organism.

Further reactions
  Anthraniloyl-CoA <=> 2-Methylquinolin-4-ol. Anthraniloyl-CoA + 2 Malonyl-CoA <=> 2-Methylquinolin-4-ol + 3 CO2 + 3 CoA (R12049, EC 2.3.1.-). Catalysed by acyl carrier protein: F6R98_01040, acpP (F6R98_14095), F6R98_15845.
  Indoleglycerol phosphate <=> Indole. Indoleglycerol phosphate <=> Indole + D-Glyceraldehyde 3-phosphate (R02340, EC 4.2.1.20). Catalysed by tryptophan synthase alpha chain: F6R98_08010; tryptophan synthase beta chain: trpB.
  L-Methionine <=> S-Adenosyl-L-methionine. Orthophosphate + Diphosphate + S-Adenosyl-L-methionine <=> ATP + L-Methionine + H2O (R00177, EC 2.5.1.6). Catalysed by S-adenosylmethionine synthetase: F6R98_15890, F6R98_20495.
  L-4-Hydroxyphenylglycine + L-Arginine + L-Serine <=> Nocardicin G. 5 ATP + 3 L-4-Hydroxyphenylglycine + L-Arginine + L-Serine + H2O <=> 5 AMP + 5 Diphosphate + Nocardicin G + L-4-Hydroxyphenylglycyl-L-arginine (R10880). Catalysed by MbtH protein: F6R98_00860, F6R98_19265.
  L-Tryptophan <=> Tryptamine. L-Tryptophan <=> Tryptamine + CO2 (R00685, EC 4.1.1.105, 4.1.1.28). Catalysed by aromatic-L-amino-acid/L-tryptophan decarboxylase: F6R98_15630.
  Chorismate <=> Prephenate (R01715, EC 5.4.99.5). Catalysed by chorismate mutase / prephenate dehydratase: pheA (F6R98_08050).
  Prephenate <=> Phenylpyruvate. Prephenate <=> Phenylpyruvate + H2O + CO2 (R01373, EC 4.2.1.51). Catalysed by chorismate mutase / prephenate dehydratase: pheA.
  Phenylpyruvate <=> L-Phenylalanine. L-Phenylalanine + 2-Oxoglutarate <=> Phenylpyruvate + L-Glutamate (R00694, EC 2.6.1.1, 2.6.1.9). Catalysed by aspartate aminotransferase: F6R98_11160; histidinol-phosphate aminotransferase: F6R98_08055, F6R98_12335, F6R98_20360.
  L-Arogenate <=> L-Phenylalanine. L-Arogenate <=> L-Phenylalanine + H2O + CO2 (R00691, EC 4.2.1.51). Catalysed by chorismate mutase / prephenate dehydratase: pheA.
  Presqualene diphosphate <=> 4,4'-Diapophytoene. Presqualene diphosphate <=> 4,4'-Diapophytoene + Diphosphate (R09793, EC 2.5.1.96). Catalysed by 4,4'-diapophytoene synthase: F6R98_20830.
  L-Glutamate + L-Cysteine => gamma-L-Glutamyl-L-cysteine. ATP + L-Glutamate + L-Cysteine <=> ADP + Orthophosphate + gamma-L-Glutamyl-L-cysteine (R00894, EC 6.3.2.2). Catalysed by glutamate---cysteine ligase: F6R98_04315.
  24-Methylenecholesterol <=> 24-epi-Campesterol. 24-Methylenecholesterol + NADPH + H+ <=> 24-epi-Campesterol + NADP+ (R11096, EC 1.3.1.-). Catalysed by Delta24-sterol reductase: F6R98_14540.
  trans,trans-Farnesyl diphosphate <=> di-trans,poly-cis-Undecaprenyl diphosphate. trans,trans-Farnesyl diphosphate + 8 Isopentenyl diphosphate <=> di-trans,poly-cis-Undecaprenyl diphosphate + 8 Diphosphate (R06447, EC 2.5.1.31). Catalysed by undecaprenyl diphosphate synthase: F6R98_04430.
  trans,trans-Farnesyl diphosphate <=> all-trans-Octaprenyl diphosphate. trans,trans-Farnesyl diphosphate + 5 Isopentenyl diphosphate <=> all-trans-Octaprenyl diphosphate + 5 Diphosphate (R09248, EC 2.5.1.90). Catalysed by octaprenyl-diphosphate synthase: ispB (F6R98_18310).
  S-Farnesyl protein <=> Protein C-terminal S-farnesyl-L-cysteine. S-Farnesyl protein + H2O <=> Protein C-terminal S-farnesyl-L-cysteine + Peptide (R09845, EC 3.4.24.84). Catalysed by STE24 endopeptidase: F6R98_18950.
  Lanosterol <=> 4,4-Dimethyl-5alpha-cholesta-8,14,24-trien-3beta-ol. Lanosterol + 6 Reduced ferredoxin + 6 H+ + 3 Oxygen <=> 4,4-Dimethyl-5alpha-cholesta-8,14,24-trien-3beta-ol + Formate + 6 Oxidized ferredoxin + 4 H2O (R12323, EC 1.14.15.36). Catalysed by sterol 14alpha-demethylase: F6R98_20975.
  Zymosterol <=> 5alpha-Cholest-8-en-3beta-ol. Zymosterol + NADPH + H+ <=> 5alpha-Cholest-8-en-3beta-ol + NADP+ (R07498, EC 1.3.1.72). Catalysed by Delta24-sterol reductase: F6R98_14540.
  Acyl-carrier protein + Malonyl-CoA <=> Malonyl-[acyl-carrier protein]. Malonyl-CoA + Acyl-carrier protein <=> CoA + Malonyl-[acyl-carrier protein] (R01626, EC 2.3.1.39). Catalysed by [acyl-carrier-protein] S-malonyltransferase: fabD (F6R98_14105).
  Acetyl-CoA <=> Malonyl-CoA. ATP + Acetyl-CoA + HCO3- <=> ADP + Orthophosphate + Malonyl-CoA (R00742, EC 6.4.1.2). Catalysed by acetyl-CoA carboxylase, biotin carboxylase subunit: accC (F6R98_00045); acetyl-CoA carboxylase carboxyl transferase subunit alpha: accA (F6R98_02670); acetyl-CoA carboxylase carboxyl transferase subunit beta: F6R98_08015; acetyl-CoA carboxylase biotin carboxyl carrier protein: F6R98_00040.
  Acetate <=> Acetyl-CoA. ATP + Acetate + CoA <=> AMP + Diphosphate + Acetyl-CoA (R00235, EC 6.2.1.1). Catalysed by acetyl-CoA synthetase: acs (F6R98_17850).
  cis-beta-D-Glucosyl-2-hydroxycinnamate <=> cis-2-Hydroxycinnamate. cis-beta-D-Glucosyl-2-hydroxycinnamate + H2O <=> cis-2-Hydroxycinnamate + D-Glucose (R04998, EC 3.2.1.21). Catalysed by beta-glucosidase: F6R98_04970, F6R98_20845.
  Acetaldehyde <=> Acetate. Acetaldehyde + NADP+ + H2O <=> Acetate + NADPH + H+ (R00711, EC 1.2.1.-). Catalysed by aldehyde dehydrogenase: F6R98_00100.
  Malonyl-CoA <=> Dodecanoyl-[acyl-carrier protein]. Malonyl-CoA + Acetyl-CoA <=> Dodecanoyl-[acyl-carrier protein] (R11671). Catalysed by 3-oxoacyl-[acyl-carrier protein] reductase: F6R98_01050, F6R98_11965, F6R98_12625, fabG (F6R98_14100), fabG (F6R98_17450), F6R98_19130, F6R98_19215; enoyl-[acyl-carrier protein] reductase I: F6R98_00280; [acyl-carrier-protein] S-malonyltransferase: fabD.
  L-Aspartate <=> Oxaloacetate. L-Aspartate + 2-Oxoglutarate <=> Oxaloacetate + L-Glutamate (R00355, EC 2.6.1.1). Catalysed by aspartate aminotransferase: F6R98_11160.
  Phosphoenolpyruvate + Glycerone <=> Pyruvate + Glycerone phosphate (R01012, EC 2.7.1.121). Catalysed by phosphoenolpyruvate---glycerone phosphotransferase subunit DhaK: dhaK (F6R98_00745).
  Pyruvate <=> Phosphoenolpyruvate. ATP + Pyruvate + H2O <=> AMP + Phosphoenolpyruvate + Orthophosphate (R00199, EC 2.7.9.2). Catalysed by pyruvate, water dikinase: ppsA (F6R98_04150).
  Pyruvate <=> Phosphoenolpyruvate. ATP + Pyruvate <=> ADP + Phosphoenolpyruvate (R00200, EC 2.7.1.40). Catalysed by pyruvate kinase: pyk (F6R98_18315).
  Pyruvate <=> Acetyl-CoA. Pyruvate + CoA + NAD+ <=> Acetyl-CoA + CO2 + NADH + H+ (R00209, EC 1.2.1.104). Catalysed by pyruvate dehydrogenase E1 component: aceE (F6R98_01955); dihydrolipoyl dehydrogenase: lpdA; pyruvate dehydrogenase E2 component (dihydrolipoyllysine-residue acetyltransferase): F6R98_01950.
  Pyruvate <=> Acetyl-CoA. 2 Reduced ferredoxin + Acetyl-CoA + CO2 + 2 H+ <=> 2 Oxidized ferredoxin + Pyruvate + CoA (R01196, EC 1.2.7.1). Catalysed by pyruvate-ferredoxin/flavodoxin oxidoreductase: nifJ (F6R98_04710).
  4-Coumarate <=> 4-Hydroxystyrene. 4-Coumarate <=> 4-Hydroxystyrene + CO2 (R02952, EC 4.1.1.102). Catalysed by flavin prenyltransferase: F6R98_17175.
  3,4-Dihydroxy-L-phenylalanine <=> Dopamine. 3,4-Dihydroxy-L-phenylalanine <=> Dopamine + CO2 (R02080, EC 4.1.1.28). Catalysed by aromatic-L-amino-acid/L-tryptophan decarboxylase: F6R98_15630.
  L-Tyrosine <=> 3-(4-Hydroxyphenyl)pyruvate. L-Tyrosine + 2-Oxoglutarate <=> 3-(4-Hydroxyphenyl)pyruvate + L-Glutamate (R00734, EC 2.6.1.1, 2.6.1.9). Catalysed by aspartate aminotransferase: F6R98_11160; histidinol-phosphate aminotransferase: F6R98_08055, F6R98_12335, F6R98_20360.
  L-Tyrosine <=> Tyramine. L-Tyrosine <=> Tyramine + CO2 (R00736, EC 4.1.1.28). Catalysed by aromatic-L-amino-acid/L-tryptophan decarboxylase: F6R98_15630.
  Dimethylallyl diphosphate <=> tRNA containing 6-isopentenyladenosine. Dimethylallyl diphosphate + tRNA adenine <=> Diphosphate + tRNA containing 6-isopentenyladenosine (R01122, EC 2.5.1.75). Catalysed by tRNA dimethylallyltransferase: miaA (F6R98_13620).
  Dimethylallyl diphosphate <=> 1-Hydroxy-2-methyl-2-butenyl 4-diphosphate. Dimethylallyl diphosphate + 2 Oxidized ferredoxin + H2O <=> 1-Hydroxy-2-methyl-2-butenyl 4-diphosphate + 2 Reduced ferredoxin + 2 H+ (R08210, EC 1.17.7.4). Catalysed by 4-hydroxy-3-methylbut-2-en-1-yl diphosphate reductase: ispH.
  Menaquinone <=> Menaquinol. Menaquinone + H+ + NADH <=> Menaquinol + NAD+ (R02964, EC 1.6.5.2). Catalysed by NAD(P)H dehydrogenase (quinone): wrbA (F6R98_03955).
  Phylloquinol <=> Phylloquinone. Phylloquinone + NADH + H+ <=> Phylloquinol + NAD+ (R03816, EC 1.6.5.2). Catalysed by NAD(P)H dehydrogenase (quinone): wrbA.
  (S)-2-Acetolactate <=> (R)-Acetoin. (S)-2-Acetolactate <=> (R)-Acetoin + CO2 (R02948, EC 4.1.1.5). Catalysed by acetolactate decarboxylase: budA (F6R98_00080).
  2-Oxoglutarate <=> Succinyl-CoA. 2-Oxoglutarate + CoA + NAD+ <=> Succinyl-CoA + CO2 + NADH + H+ (R08549, EC 1.2.1.105). Catalysed by 2-oxoglutarate dehydrogenase E1 component: F6R98_02380; dihydrolipoyl dehydrogenase: lpdA; 2-oxoglutarate dehydrogenase E2 component (dihydrolipoamide succinyltransferase): odhB (F6R98_02375).
  L-Glutamate <=> 2-Oxoglutarate. 2 L-Glutamate + NADP+ <=> L-Glutamine + 2-Oxoglutarate + NADPH + H+ (R00114, EC 1.4.1.13). Catalysed by glutamate synthase (NADPH) small chain: F6R98_09475.
  L-Glutamate <=> L-Glutamyl 5-phosphate. ATP + L-Glutamate <=> ADP + L-Glutamyl 5-phosphate (R00239, EC 2.7.2.11). Catalysed by glutamate 5-kinase: F6R98_16105.
  L-Glutamate <=> N-Acetyl-L-glutamate. Acetyl-CoA + L-Glutamate <=> CoA + N-Acetyl-L-glutamate (R00259, EC 2.3.1.1). Catalysed by glutamate N-acetyltransferase / amino-acid N-acetyltransferase: argJ (F6R98_04895); amino-acid N-acetyltransferase: F6R98_09735.
  N-Acetyl-L-glutamate <=> N-Acetyl-L-glutamate 5-phosphate. ATP + N-Acetyl-L-glutamate <=> ADP + N-Acetyl-L-glutamate 5-phosphate (R02649, EC 2.7.2.8). Catalysed by acetylglutamate kinase: argB (F6R98_15425).
  L-Glutamate + L-Aspartate 4-semialdehyde <=> 2-Oxoglutarate + L-2,4-Diaminobutanoate (R06977, EC 2.6.1.76). Catalysed by diaminobutyrate-2-oxoglutarate transaminase: F6R98_00885, F6R98_19640.
  Uroporphyrinogen I <=> Coproporphyrinogen I. Uroporphyrinogen I <=> Coproporphyrinogen I + 4 CO2 (R04972, EC 4.1.1.37). Catalysed by uroporphyrinogen decarboxylase: hemE, F6R98_15460.
  Heme <=> Heme O. Heme + H2O + trans,trans-Farnesyl diphosphate <=> Heme O + Diphosphate (R07411, EC 2.5.1.141). Catalysed by heme o synthase: F6R98_11440.
  Heme O <=> Heme A. Heme O + H2O + 2 Acceptor <=> Heme A + 2 Reduced acceptor (R07412, EC 1.17.99.9). Catalysed by heme a synthase: F6R98_03125.
  3-Phospho-D-glycerate <=> 3-Phospho-D-glyceroyl phosphate. ATP + 3-Phospho-D-glycerate <=> ADP + 3-Phospho-D-glyceroyl phosphate (R01512, EC 2.7.2.3). Catalysed by phosphoglycerate kinase: F6R98_11375.
  L-Serine <=> Pyruvate. L-Serine <=> Pyruvate + Ammonia (R00220, EC 4.3.1.19). Catalysed by threonine dehydratase: ilvA (F6R98_03190).
  L-Serine <=> O-Phospho-L-serine. O-Phospho-L-serine + H2O <=> L-Serine + Orthophosphate (R00582, EC 3.1.3.3). Catalysed by phosphoserine phosphatase: serB (F6R98_09365).
  O-Phospho-L-serine <=> 3-Phosphonooxypyruvate. O-Phospho-L-serine + 2-Oxoglutarate <=> 3-Phosphonooxypyruvate + L-Glutamate (R04173, EC 2.6.1.52). Catalysed by phosphoserine aminotransferase: serC (F6R98_14970), serC (F6R98_15145).
  L-Cystathionine <=> L-Homocysteine. L-Cystathionine + H2O <=> L-Homocysteine + Ammonia + Pyruvate (R01286, EC 4.4.1.13). Catalysed by cysteine-S-conjugate beta-lyase: F6R98_12990.
  L-Homocysteine <=> L-Methionine. 5-Methyltetrahydrofolate + L-Homocysteine <=> Tetrahydrofolate + L-Methionine (R00946, EC 2.1.1.13). Catalysed by 5-methyltetrahydrofolate--homocysteine methyltransferase: metH (F6R98_07735).
  2-(2'-Methylthio)ethylmalic acid <=> 3-(2'-Methylthio)ethylmalic acid (R08620, EC 4.2.1.170). Catalysed by 3-isopropylmalate/(R)-2-methylmalate dehydratase large subunit: leuC.
  2-Oxo-5-methylthiopentanoic acid <=> Homomethionine. 2-Oxo-5-methylthiopentanoic acid + L-Amino acid <=> Homomethionine + 2-Oxo acid (R08622, EC 2.6.1.-). Catalysed by branched-chain amino acid aminotransferase: F6R98_14225.
  2-Phospho-D-glycerate <=> Phosphoenolpyruvate. 2-Phospho-D-glycerate <=> Phosphoenolpyruvate + H2O (R00658, EC 4.2.1.11). Catalysed by enolase 1/2/3: F6R98_16530.
  2-Phospho-D-glycerate <=> 3-Phospho-D-glycerate (R01518, EC 5.4.2.12). Catalysed by 2,3-bisphosphoglycerate-independent phosphoglycerate mutase: F6R98_12135.
  Ammonia <=> L-Glutamine. L-Glutamine + H2O <=> L-Glutamate + Ammonia (R00256, EC 6.3.5.5). Catalysed by carbamoyl-phosphate synthase large subunit: carB; carbamoyl-phosphate synthase small subunit: carA.
  L-Proline <=> (S)-1-Pyrroline-5-carboxylate. L-Proline + NAD+ <=> (S)-1-Pyrroline-5-carboxylate + NADH + H+ (R01248, EC 1.5.1.2). Catalysed by pyrroline-5-carboxylate reductase: F6R98_15435.
  L-Proline <=> (S)-1-Pyrroline-5-carboxylate. L-Proline + NADP+ <=> (S)-1-Pyrroline-5-carboxylate + NADPH + H+ (R01251, EC 1.5.1.2). Catalysed by pyrroline-5-carboxylate reductase: F6R98_15435.
  CDP-diacylglycerol <=> Phosphatidylserine. CDP-diacylglycerol + L-Serine <=> CMP + Phosphatidylserine (R01800, EC 2.7.8.8). Catalysed by CDP-diacylglycerol---serine O-phosphatidyltransferase: pssA (F6R98_12875), pssA (F6R98_15770).
  Phosphatidylserine <=> Phosphatidylethanolamine. Phosphatidylserine <=> Phosphatidylethanolamine + CO2 (R02055, EC 4.1.1.65). Catalysed by phosphatidylserine decarboxylase: psd (F6R98_06340).
  Phosphatidate <=> CDP-diacylglycerol. CTP + Phosphatidate <=> Diphosphate + CDP-diacylglycerol (R01799, EC 2.7.7.41). Catalysed by phosphatidate cytidylyltransferase: F6R98_04435.
  Phosphatidate <=> 1-Acyl-sn-glycerol 3-phosphate. Phosphatidate + CoA <=> 1-Acyl-sn-glycerol 3-phosphate + Acyl-CoA (R02241, EC 2.3.1.51). Catalysed by 1-acyl-sn-glycerol-3-phosphate acyltransferase: F6R98_05000.
  1,2-Diacyl-sn-glycerol <=> Phosphatidate. ATP + 1,2-Diacyl-sn-glycerol <=> ADP + Phosphatidate (R02240, EC 2.7.1.107). Catalysed by diacylglycerol kinase (ATP): F6R98_20140.
  ADP <=> ATP. ATP + NDP <=> ADP + Nucleoside triphosphate (R00331, EC 2.7.4.6). Catalysed by nucleoside-diphosphate kinase: F6R98_16970.
  L-Ornithine <=> L-Glutamate 5-semialdehyde. L-Ornithine + 2-Oxoglutarate <=> L-Glutamate 5-semialdehyde + L-Glutamate (R00667, EC 2.6.1.13). Catalysed by ornithine--oxo-acid transaminase: F6R98_20810.
  L-Glutamate 5-semialdehyde <=> L-Glutamyl 5-phosphate. L-Glutamate 5-semialdehyde + Orthophosphate + NADP+ <=> L-Glutamyl 5-phosphate + NADPH + H+ (R03313, EC 1.2.1.41). Catalysed by glutamate-5-semialdehyde dehydrogenase: F6R98_10840.
  N-Acetyl-L-glutamate 5-semialdehyde <=> N-Acetyl-L-glutamate 5-phosphate. N-Acetyl-L-glutamate 5-semialdehyde + Orthophosphate + NADP+ <=> N-Acetyl-L-glutamate 5-phosphate + NADPH + H+ (R03443, EC 1.2.1.38). Catalysed by N-acetyl-gamma-glutamyl-phosphate reductase: F6R98_07665.
  S-Adenosylmethioninamine + Putrescine <=> Spermidine. S-Adenosylmethioninamine + Putrescine <=> 5'-Methylthioadenosine + Spermidine (R01920, EC 2.5.1.16). Catalysed by spermidine synthase: speE (F6R98_17900).
  sn-Glycerol 3-phosphate <=> Glycerone phosphate. sn-Glycerol 3-phosphate + NAD+ <=> Glycerone phosphate + NADH + H+ (R00842, EC 1.1.1.94). Catalysed by glycerol-3-phosphate dehydrogenase (NAD(P)+): F6R98_06640.
  sn-Glycerol 3-phosphate <=> Glycerone phosphate. sn-Glycerol 3-phosphate + NADP+ <=> Glycerone phosphate + NADPH + H+ (R00844, EC 1.1.1.94). Catalysed by glycerol-3-phosphate dehydrogenase (NAD(P)+): F6R98_06640.
  sn-Glycerol 3-phosphate <=> Glycerone phosphate. sn-Glycerol 3-phosphate + FAD <=> Glycerone phosphate + FADH2 (R00848, EC 1.1.5.3). Catalysed by glycerol-3-phosphate dehydrogenase subunit C: F6R98_02155.
  sn-Glycerol 3-phosphate <=> 1-Acyl-sn-glycerol 3-phosphate. Acyl phosphate + sn-Glycerol 3-phosphate <=> 1-Acyl-sn-glycerol 3-phosphate + Orthophosphate (R12241, EC 2.3.1.275). Catalysed by acyl phosphate:glycerol-3-phosphate acyltransferase: plsY (F6R98_18570).
  D-Ribulose 5-phosphate <=> D-Xylulose 5-phosphate (R01529, EC 5.1.3.1). Catalysed by ribulose-phosphate 3-epimerase: F6R98_02415.
  2-Polyprenyl-6-methoxyphenol <=> 2-Polyprenyl-6-methoxy-1,4-benzoquinone. 2-Polyprenyl-6-methoxyphenol + Oxygen <=> 2-Polyprenyl-6-methoxy-1,4-benzoquinone + H2O (R08773, EC 1.14.13.-). Catalysed by 2-octaprenyl-6-methoxyphenol hydroxylase: ubiH.
  2-Polyprenyl-6-methoxy-1,4-benzoquinone <=> 2-Polyprenyl-3-methyl-6-methoxy-1,4-benzoquinone. 2-Polyprenyl-6-methoxy-1,4-benzoquinone + S-Adenosyl-L-methionine <=> 2-Polyprenyl-3-methyl-6-methoxy-1,4-benzoquinone + S-Adenosyl-L-homocysteine (R08774). Catalysed by demethylmenaquinone methyltransferase / 2-methoxy-6-polyprenyl-1,4-benzoquinol methylase: ubiE.
  2-Polyprenyl-3-methyl-6-methoxy-1,4-benzoquinone <=> 2-Polyprenyl-3-methyl-5-hydroxy-6-methoxy-1,4-benzoquinone. 2-Polyprenyl-3-methyl-6-methoxy-1,4-benzoquinone + Reduced acceptor + Oxygen <=> 2-Polyprenyl-3-methyl-5-hydroxy-6-methoxy-1,4-benzoquinone + Acceptor + H2O (R08775, EC 1.14.13.-). Catalysed by 3-demethoxyubiquinol 3-hydroxylase: F6R98_09485.
  D-Fructose 6-phosphate <=> D-Fructose 1,6-bisphosphate. ATP + D-Fructose 6-phosphate <=> ADP + D-Fructose 1,6-bisphosphate (R00756, EC 2.7.1.11). Catalysed by ATP-dependent phosphofructokinase / diphosphate-dependent phosphofructokinase: F6R98_02840.
  D-Fructose 1,6-bisphosphate <=> Glycerone phosphate + D-Glyceraldehyde 3-phosphate (R01068, EC 4.1.2.13). Catalysed by fructose-bisphosphate aldolase, class II: F6R98_00290.
  D-Glyceraldehyde 3-phosphate <=> Glycerone phosphate (R01015, EC 5.3.1.1). Catalysed by triosephosphate isomerase (TIM): F6R98_08360.
  D-Glyceraldehyde 3-phosphate <=> 3-Phospho-D-glyceroyl phosphate. D-Glyceraldehyde 3-phosphate + Orthophosphate + NAD+ <=> 3-Phospho-D-glyceroyl phosphate + NADH + H+ (R01061, EC 1.2.1.12). Catalysed by glyceraldehyde 3-phosphate dehydrogenase (phosphorylating): gap (F6R98_18320).
  D-Glyceraldehyde 3-phosphate + D-Fructose 6-phosphate <=> D-Erythrose 4-phosphate + D-Xylulose 5-phosphate. D-Fructose 6-phosphate + D-Glyceraldehyde 3-phosphate <=> D-Erythrose 4-phosphate + D-Xylulose 5-phosphate (R01067, EC 2.2.1.1). Catalysed by transketolase: tkt (F6R98_00285).
  D-Glyceraldehyde 3-phosphate + Sedoheptulose 7-phosphate <=> D-Xylulose 5-phosphate + D-Ribose 5-phosphate. Sedoheptulose 7-phosphate + D-Glyceraldehyde 3-phosphate <=> D-Ribose 5-phosphate + D-Xylulose 5-phosphate (R01641, EC 2.2.1.1). Catalysed by transketolase: tkt.
  D-Ribose 5-phosphate <=> 5-Phospho-alpha-D-ribose 1-diphosphate. ATP + D-Ribose 5-phosphate <=> AMP + 5-Phospho-alpha-D-ribose 1-diphosphate (R01049, EC 2.7.6.1). Catalysed by ribose-phosphate pyrophosphokinase: F6R98_14910.
  D-Ribose 5-phosphate <=> D-Ribulose 5-phosphate (R01056, EC 5.3.1.6). Catalysed by ribose 5-phosphate isomerase A: rpiA (F6R98_00305).
  D-Glyceraldehyde 3-phosphate + Sedoheptulose 7-phosphate <=> D-Erythrose 4-phosphate + D-Fructose 6-phosphate. Sedoheptulose 7-phosphate + D-Glyceraldehyde 3-phosphate <=> D-Erythrose 4-phosphate + D-Fructose 6-phosphate (R08575, EC 2.2.1.2). Catalysed by transaldolase: F6R98_00310, F6R98_19105.
  D-Fructose 6-phosphate <=> D-Fructose 1,6-bisphosphate. Diphosphate + D-Fructose 6-phosphate <=> Orthophosphate + D-Fructose 1,6-bisphosphate (R00764, EC 2.7.1.90). Catalysed by ATP-dependent phosphofructokinase / diphosphate-dependent phosphofructokinase: F6R98_02840.
  2-Oxoadipate <=> Glutaryl-CoA. 2-Oxoadipate + CoA + NAD+ <=> Glutaryl-CoA + CO2 + NADH + H+ (R01933, EC 1.2.1.-). Catalysed by dihydrolipoyl dehydrogenase: lpdA; 2-oxoglutarate dehydrogenase E2 component (dihydrolipoamide succinyltransferase): odhB.
  Indole <=> L-Tryptophan. L-Serine + Indole <=> L-Tryptophan + H2O (R00674, EC 4.2.1.20). Catalysed by tryptophan synthase alpha chain: F6R98_08010; tryptophan synthase beta chain: trpB.
  S-Adenosyl-L-methionine <=> S-Adenosylmethioninamine. S-Adenosyl-L-methionine + H+ <=> S-Adenosylmethioninamine + CO2 (R00178, EC 4.1.1.50). Catalysed by S-adenosylmethionine decarboxylase: speD (F6R98_02830).
  L-Arginine <=> Agmatine. L-Arginine <=> Agmatine + CO2 (R00566, EC 4.1.1.19). Catalysed by arginine decarboxylase: speA (F6R98_17905).
  Agmatine <=> Putrescine. Agmatine + H2O <=> Putrescine + Urea (R01157, EC 3.5.3.11). Catalysed by agmatinase: F6R98_16725.
  Prephenate <=> 3-(4-Hydroxyphenyl)pyruvate. Prephenate + NAD+ <=> 3-(4-Hydroxyphenyl)pyruvate + CO2 + NADH + H+ (R01728, EC 1.3.1.12). Catalysed by prephenate dehydrogenase: F6R98_08060.
  Isocitrate <=> 2-Oxoglutarate. Isocitrate + NAD+ <=> 2-Oxoglutarate + CO2 + NADH + H+ (R00709, EC 1.1.1.41). Catalysed by isocitrate dehydrogenase (NAD+): F6R98_18440.
  (S)-Malate <=> Fumarate. (S)-Malate <=> Fumarate + H2O (R01082, EC 4.2.1.2). Catalysed by fumarate hydratase, class II: F6R98_07745.
  D-Glucose 1-phosphate <=> alpha-D-Glucose 6-phosphate (R00959, EC 5.4.2.2). Catalysed by phosphoglucomutase: F6R98_09630.
  alpha-D-Glucose 6-phosphate <=> beta-D-Glucose 6-phosphate (R02739, EC 5.3.1.9). Catalysed by glucose-6-phosphate isomerase: F6R98_05355, F6R98_19070.
  beta-D-Glucose 6-phosphate <=> D-Glucono-1,5-lactone 6-phosphate. beta-D-Glucose 6-phosphate + NADP+ <=> D-Glucono-1,5-lactone 6-phosphate + NADPH + H+ (R02736, EC 1.1.1.363, 1.1.1.49). Catalysed by glucose-6-phosphate 1-dehydrogenase: F6R98_07020, zwf (F6R98_07860).
  D-Glucono-1,5-lactone 6-phosphate <=> 6-Phospho-D-gluconate. D-Glucono-1,5-lactone 6-phosphate + H2O <=> 6-Phospho-D-gluconate (R02035, EC 3.1.1.31). Catalysed by 6-phosphogluconolactonase: pgl (F6R98_07865).
  6-Phospho-D-gluconate <=> D-Ribulose 5-phosphate. 6-Phospho-D-gluconate + NADP+ <=> D-Ribulose 5-phosphate + CO2 + NADPH + H+ (R01528, EC 1.1.1.44). Catalysed by 6-phosphogluconate dehydrogenase: gndA (F6R98_13275).
  6-Phospho-D-gluconate <=> D-Ribulose 5-phosphate. 6-Phospho-D-gluconate + NAD+ <=> D-Ribulose 5-phosphate + CO2 + NADH + H+ (R10221, EC 1.1.1.343). Catalysed by 6-phosphogluconate dehydrogenase: gndA.
  beta-D-Glucose 6-phosphate <=> D-Glucono-1,5-lactone 6-phosphate. beta-D-Glucose 6-phosphate + NAD+ <=> D-Glucono-1,5-lactone 6-phosphate + NADH + H+ (R10907, EC 1.1.1.363). Catalysed by glucose-6-phosphate 1-dehydrogenase: F6R98_07020, zwf.
  alpha-D-Glucose 6-phosphate <=> beta-D-Fructose 6-phosphate (R02740, EC 5.3.1.9). Catalysed by glucose-6-phosphate isomerase: F6R98_05355, F6R98_19070.
  alpha-D-Glucose 6-phosphate <=> D-Fructose 6-phosphate (R13199, EC 5.3.1.9). Catalysed by glucose-6-phosphate isomerase: F6R98_05355, F6R98_19070.
  D-Glucose 1-phosphate <=> D-Glucose 6-phosphate (R08639, EC 5.4.2.2). Catalysed by phosphoglucomutase: F6R98_09630.
  D-Glucose 6-phosphate <=> D-Glucose. ATP + D-Glucose <=> ADP + D-Glucose 6-phosphate (R00299, EC 2.7.1.2). Catalysed by glucokinase: glk (F6R98_11110).
  D-Gluconic acid <=> 6-Phospho-D-gluconate. ATP + D-Gluconic acid <=> ADP + 6-Phospho-D-gluconate (R01737, EC 2.7.1.12). Catalysed by gluconokinase: F6R98_03540.
  D-Glucose 6-phosphate <=> D-Fructose 6-phosphate (R00771, EC 5.3.1.9). Catalysed by glucose-6-phosphate isomerase: F6R98_05355, F6R98_19070.
  1D-myo-Inositol 3-phosphate <=> myo-Inositol. 1D-myo-Inositol 3-phosphate + H2O <=> myo-Inositol + Orthophosphate (R01187, EC 3.1.3.25). Catalysed by myo-inositol-1(or 4)-monophosphatase: F6R98_20780.
  Starch <=> D-Glucose 1-phosphate. Starch + Orthophosphate <=> Amylose + D-Glucose 1-phosphate (R02111, EC 2.4.1.1). Catalysed by glycogen phosphorylase: F6R98_00585, F6R98_06630, glgP (F6R98_06695); 4-alpha-glucanotransferase: malQ (F6R98_03450); 4-alpha-glucanotransferase: F6R98_03235.
  Starch <=> Maltose + Dextrin. Starch <=> Dextrin + Maltose (R02112, EC 3.2.1.1). Catalysed by maltose alpha-D-glucosyltransferase / alpha-amylase: treS (F6R98_13565).
  Maltodextrin <=> Maltose. Maltodextrin + H2O <=> Maltose (R11262, EC 3.2.1.1). Catalysed by maltose alpha-D-glucosyltransferase / alpha-amylase: treS.
  L-Homoserine <=> O-Succinyl-L-homoserine. Succinyl-CoA + L-Homoserine <=> CoA + O-Succinyl-L-homoserine (R01777, EC 2.3.1.46). Catalysed by homoserine O-succinyltransferase/O-acetyltransferase: F6R98_18620.
  Succinate <=> Succinyl-CoA. ATP + Succinate + CoA <=> ADP + Orthophosphate + Succinyl-CoA (R00405, EC 6.2.1.5). Catalysed by succinyl-CoA synthetase alpha subunit: sucD (F6R98_00845); succinyl-CoA synthetase beta subunit: sucC (F6R98_00840).
  Succinate <=> Fumarate. Quinone + Succinate <=> Hydroquinone + Fumarate (R02164, EC 1.3.5.1). Catalysed by succinate dehydrogenase flavoprotein subunit: F6R98_12120; succinate dehydrogenase iron-sulfur subunit: F6R98_12115; succinate dehydrogenase cytochrome b subunit: sdhC (F6R98_12130); succinate dehydrogenase membrane anchor subunit: sdhD (F6R98_12125).
  L-Threonine <=> 2-Oxobutanoate. L-Threonine <=> 2-Oxobutanoate + Ammonia (R00996, EC 4.3.1.19). Catalysed by threonine dehydratase: ilvA.
  Penicillin <=> 6-Aminopenicillanate. Penicillin + H2O <=> Carboxylate + 6-Aminopenicillanate (R02170, EC 3.5.1.11). Catalysed by penicillin G amidase: F6R98_19650.
  Fe-coproporphyrin III <=> Coproporphyrin III. Fe-coproporphyrin III + 2 H+ <=> Coproporphyrin III + Fe2+ (R11329, EC 4.99.1.9). Catalysed by protoporphyrin/coproporphyrin ferrochelatase: F6R98_12610.
  Aminofructose 6-phosphate <=> Iminoerythrose 4-phosphate. Aminofructose 6-phosphate + D-Ribose 5-phosphate <=> Iminoerythrose 4-phosphate + Sedoheptulose 7-phosphate (R06590, EC 2.2.1.1). Catalysed by transketolase: tkt.
  AMP <=> ADP. ATP + AMP <=> 2 ADP (R00127, EC 2.7.4.3). Catalysed by adenylate kinase: F6R98_12415.
  IMP <=> 1-(5'-Phosphoribosyl)-5-formamido-4-imidazolecarboxamide. IMP + H2O <=> 1-(5'-Phosphoribosyl)-5-formamido-4-imidazolecarboxamide (R01127, EC 3.5.4.10). Catalysed by phosphoribosylaminoimidazolecarboxamide formyltransferase / IMP cyclohydrolase: purH (F6R98_20870).
  IMP <=> Xanthosine 5'-phosphate. IMP + NAD+ + H2O <=> Xanthosine 5'-phosphate + NADH + H+ (R01130, EC 1.1.1.205). Catalysed by IMP dehydrogenase: guaB (F6R98_00660).
  Xanthosine 5'-phosphate <=> Xanthine. Xanthosine 5'-phosphate + Diphosphate <=> Xanthine + 5-Phospho-alpha-D-ribose 1-diphosphate (R02142, EC 2.4.2.8). Catalysed by hypoxanthine phosphoribosyltransferase: F6R98_13910.
  Xanthosine 5'-phosphate <=> Xanthosine. Xanthosine 5'-phosphate + H2O <=> Xanthosine + Orthophosphate (R02719, EC 3.1.3.5). Catalysed by 5'-nucleotidase: F6R98_16405; 5'/3'-nucleotidase: surE (F6R98_10015).
  Sulfate <=> Adenylyl sulfate. ATP + Sulfate <=> Diphosphate + Adenylyl sulfate (R00529, EC 2.7.7.4). Catalysed by bifunctional enzyme CysN/CysC: cysN (F6R98_15150); sulfate adenylyltransferase subunit 1: cysN (F6R98_17600); sulfate adenylyltransferase subunit 2: cysD (F6R98_15155), cysD (F6R98_17595).
  L-Asparagine <=> L-Aspartate. ATP + L-Aspartate + L-Glutamine + H2O <=> AMP + Diphosphate + L-Asparagine + L-Glutamate (R00578, EC 6.3.5.4). Catalysed by asparagine synthase (glutamine-hydrolysing): asnB (F6R98_03090), asnB (F6R98_04935).
  N-Acetylornithine <=> L-Ornithine. N-Acetylornithine + H2O <=> Acetate + L-Ornithine (R00669, EC 3.5.1.16). Catalysed by acetylornithine deacetylase: argE (F6R98_09730), F6R98_18140.
  Ethanol <=> Acetaldehyde. Ethanol + NADP+ <=> Acetaldehyde + NADPH + H+ (R00746, EC 1.1.1.2). Catalysed by alcohol dehydrogenase (NADP+): F6R98_16590.
  Ethanol <=> Acetaldehyde. Ethanol + NAD+ <=> Acetaldehyde + NADH + H+ (R00754, EC 1.1.1.1). Catalysed by alcohol dehydrogenase, propanol-preferring: F6R98_14480.
  5-Phosphoribosylamine <=> 5-Phospho-alpha-D-ribose 1-diphosphate. 5-Phosphoribosylamine + Diphosphate + L-Glutamate <=> L-Glutamine + 5-Phospho-alpha-D-ribose 1-diphosphate + H2O (R01072, EC 2.4.2.14). Catalysed by amidophosphoribosyltransferase: purF (F6R98_08030).
  L-Leucine <=> 4-Methyl-2-oxopentanoate. L-Leucine + 2-Oxoglutarate <=> 4-Methyl-2-oxopentanoate + L-Glutamate (R01090, EC 2.6.1.42). Catalysed by branched-chain amino acid aminotransferase: F6R98_14225.
  beta-D-Glucose <=> beta-D-Glucose 6-phosphate. ATP + beta-D-Glucose <=> ADP + beta-D-Glucose 6-phosphate (R01600, EC 2.7.1.2). Catalysed by glucokinase: glk.
  alpha-D-Glucose <=> alpha-D-Glucose 6-phosphate. ATP + alpha-D-Glucose <=> ADP + alpha-D-Glucose 6-phosphate (R01786, EC 2.7.1.2). Catalysed by glucokinase: glk.
  N-Acetylornithine <=> N-Acetyl-L-glutamate 5-semialdehyde. N-Acetylornithine + 2-Oxoglutarate <=> N-Acetyl-L-glutamate 5-semialdehyde + L-Glutamate (R02283, EC 2.6.1.11). Catalysed by acetylornithine/N-succinyldiaminopimelate aminotransferase: F6R98_13015, F6R98_18130.
  Prunasin <=> Mandelonitrile. Prunasin + H2O <=> Mandelonitrile + D-Glucose (R02558, EC 3.2.1.21). Catalysed by beta-glucosidase: F6R98_04970, F6R98_20845.
  Prunasin <=> Amygdalin. Prunasin + D-Glucose <=> Amygdalin + H2O (R02985, EC 3.2.1.21). Catalysed by beta-glucosidase: F6R98_04970, F6R98_20845.
  5-Phosphoribosylamine <=> 5'-Phosphoribosylglycinamide. ATP + 5-Phosphoribosylamine + Glycine <=> ADP + Orthophosphate + 5'-Phosphoribosylglycinamide (R04144, EC 6.3.4.13). Catalysed by phosphoribosylamine---glycine ligase: purD (F6R98_06425).
  5'-Phosphoribosylglycinamide <=> 5'-Phosphoribosyl-N-formylglycinamide. 10-Formyltetrahydrofolate + 5'-Phosphoribosylglycinamide <=> Tetrahydrofolate + 5'-Phosphoribosyl-N-formylglycinamide (R04325, EC 2.1.2.2). Catalysed by phosphoribosylglycinamide formyltransferase 1: F6R98_20350.
  5'-Phosphoribosyl-N-formylglycinamide <=> 2-(Formamido)-N1-(5'-phosphoribosyl)acetamidine. ATP + 5'-Phosphoribosyl-N-formylglycinamide + L-Glutamine + H2O <=> ADP + Orthophosphate + 2-(Formamido)-N1-(5'-phosphoribosyl)acetamidine + L-Glutamate (R04463, EC 6.3.5.3). Catalysed by phosphoribosylformylglycinamidine synthase: purL (F6R98_16565).
  2-(Formamido)-N1-(5'-phosphoribosyl)acetamidine <=> Aminoimidazole ribotide. ATP + 2-(Formamido)-N1-(5'-phosphoribosyl)acetamidine <=> ADP + Orthophosphate + Aminoimidazole ribotide (R04208, EC 6.3.3.1). Catalysed by phosphoribosylformylglycinamidine cyclo-ligase: purM (F6R98_09715).
  Aminoimidazole ribotide <=> 5-Carboxyamino-1-(5-phospho-D-ribosyl)imidazole. ATP + Aminoimidazole ribotide + HCO3- <=> ADP + Orthophosphate + 5-Carboxyamino-1-(5-phospho-D-ribosyl)imidazole (R07404, EC 6.3.4.18). Catalysed by 5-(carboxyamino)imidazole ribonucleotide synthase: F6R98_09610.
  5-Carboxyamino-1-(5-phospho-D-ribosyl)imidazole <=> 1-(5-Phospho-D-ribosyl)-5-amino-4-imidazolecarboxylate (R07405, EC 5.4.99.18). Catalysed by 5-(carboxyamino)imidazole ribonucleotide mutase: purE (F6R98_09605).
  1-(5-Phospho-D-ribosyl)-5-amino-4-imidazolecarboxylate <=> 1-(5'-Phosphoribosyl)-5-amino-4-(N-succinocarboxamide)-imidazole. ATP + 1-(5-Phospho-D-ribosyl)-5-amino-4-imidazolecarboxylate + L-Aspartate <=> ADP + Orthophosphate + 1-(5'-Phosphoribosyl)-5-amino-4-(N-succinocarboxamide)-imidazole (R04591, EC 6.3.2.6). Catalysed by phosphoribosylaminoimidazole-succinocarboxamide synthase: F6R98_20130.
  1-(5'-Phosphoribosyl)-5-amino-4-(N-succinocarboxamide)-imidazole <=> 1-(5'-Phosphoribosyl)-5-amino-4-imidazolecarboxamide. 1-(5'-Phosphoribosyl)-5-amino-4-(N-succinocarboxamide)-imidazole <=> Fumarate + 1-(5'-Phosphoribosyl)-5-amino-4-imidazolecarboxamide (R04559, EC 4.3.2.2). Catalysed by adenylosuccinate lyase: purB (F6R98_00715).
  1-(5'-Phosphoribosyl)-5-amino-4-imidazolecarboxamide <=> 1-(5'-Phosphoribosyl)-5-formamido-4-imidazolecarboxamide. 10-Formyltetrahydrofolate + 1-(5'-Phosphoribosyl)-5-amino-4-imidazolecarboxamide <=> Tetrahydrofolate + 1-(5'-Phosphoribosyl)-5-formamido-4-imidazolecarboxamide (R04560, EC 2.1.2.3). Catalysed by phosphoribosylaminoimidazolecarboxamide formyltransferase / IMP cyclohydrolase: purH.
  2-Octaprenyl-6-methoxy-1,4-benzoquinone <=> 2-Octaprenyl-3-methyl-6-methoxy-1,4-benzoquinone. 2-Octaprenyl-6-methoxy-1,4-benzoquinone + S-Adenosyl-L-methionine <=> 2-Octaprenyl-3-methyl-6-methoxy-1,4-benzoquinone + S-Adenosyl-L-homocysteine (R04990). Catalysed by demethylmenaquinone methyltransferase / 2-methoxy-6-polyprenyl-1,4-benzoquinol methylase: ubiE.
  2-Octaprenyl-3-methyl-5-hydroxy-6-methoxy-1,4-benzoquinone <=> Ubiquinone-8. 2-Octaprenyl-3-methyl-5-hydroxy-6-methoxy-1,4-benzoquinone + S-Adenosyl-L-methionine <=> Ubiquinone-8 + S-Adenosyl-L-homocysteine (R05614, EC 2.1.1.64). Catalysed by 2-polyprenyl-6-hydroxyphenyl methylase / 3-demethylubiquinone-9 3-methyltransferase: ubiG.
  Diplopterol <=> Squalene. Squalene + H2O <=> Diplopterol (R07323, EC 4.2.1.129). Catalysed by squalene-hopene/tetraprenyl-beta-curcumene cyclase: shc (F6R98_20825).
  Ethanol <=> Acetaldehyde. Ethanol + 2 Ferricytochrome cL <=> Acetaldehyde + 2 Ferrocytochrome cL + 2 H+ (R09127, EC 1.1.2.7). Catalysed by methanol dehydrogenase (cytochrome c) subunit 1: F6R98_08155; methanol dehydrogenase (cytochrome c) subunit 2: F6R98_08170.
  UDP-glucose <=> D-Glucose 1-phosphate. UTP + D-Glucose 1-phosphate <=> Diphosphate + UDP-glucose (R00289, EC 2.7.7.9). Catalysed by UTP--glucose-1-phosphate uridylyltransferase: galU (F6R98_09410).
  D-Fructose <=> D-Fructose 6-phosphate. ATP + D-Fructose <=> ADP + D-Fructose 6-phosphate (R00760, EC 2.7.1.4). Catalysed by fructokinase: F6R98_00750.
  Enzyme N6-(dihydrolipoyl)lysine + NAD+ <=> Enzyme N6-(lipoyl)lysine + NADH + H+ (R07618, EC 1.8.1.4). Catalysed by dihydrolipoyl dehydrogenase: lpdA.

Other genes on the map
  F6R98_17780: pyruvate, phosphate dikinase [K01006; EC 2.7.9.1]
  plsX (F6R98_14115): phosphate acyltransferase PlsX [K03621; EC 2.3.1.274]
  F6R98_15575: carbon-nitrogen hydrolase [K12251; EC 3.5.1.53]

Modules complete in this genome
  Valine/isoleucine biosynthesis, pyruvate => valine / 2-oxobutanoate => isoleucine (M00019)
  Cysteine biosynthesis, serine => cysteine (M00021)
  Shikimate pathway, phosphoenolpyruvate + erythrose-4P => chorismate (M00022)
  Tryptophan biosynthesis, chorismate => tryptophan (M00023)
  Riboflavin biosynthesis, plants and bacteria, GTP => riboflavin/FMN/FAD (M00125)
  Histidine biosynthesis, PRPP => histidine (M00026)
  Pantothenate biosynthesis, valine/L-aspartate => pantothenate (M00119)
  Heme biosynthesis, plants and bacteria, glutamate => heme (M00121)
  Trehalose biosynthesis, D-glucose-1P => trehalose (M00565)
  Leucine biosynthesis, 2-oxoisovalerate => 2-oxoisocaproate (M00432)
  Siroheme biosynthesis, glutamyl-tRNA => siroheme (M00846)
  dTDP-L-Rha biosynthesis, Glc-1P => dTDP-L-Rha (M00793)

Related pathways
  Glycolysis / Gluconeogenesis; Citrate cycle (TCA cycle); Pentose phosphate pathway; Ascorbate and aldarate metabolism; Steroid biosynthesis; Ubiquinone and other terpenoid-quinone biosynthesis; Arginine biosynthesis; Purine metabolism; Alanine, aspartate and glutamate metabolism; Glycine, serine and threonine metabolism; Monobactam biosynthesis; Cysteine and methionine metabolism; Valine, leucine and isoleucine degradation; Valine, leucine and isoleucine biosynthesis; Lysine biosynthesis; Carbapenem biosynthesis; Histidine metabolism; Tryptophan metabolism; Phenylalanine, tyrosine and tryptophan biosynthesis; Novobiocin biosynthesis; Cyanoamino acid metabolism; Starch and sucrose metabolism; Streptomycin biosynthesis; Polyketide sugar unit biosynthesis; Acarbose and validamycin biosynthesis; Glycerophospholipid metabolism; Glyoxylate and dicarboxylate metabolism; Butanoate metabolism; Riboflavin metabolism; Pantothenate and CoA biosynthesis; Porphyrin metabolism; Terpenoid backbone biosynthesis; Carotenoid biosynthesis; Sesquiterpenoid and triterpenoid biosynthesis; Biosynthesis of various plant secondary metabolites
